Arginine and proline metabolism in Haemophilus parahaemolyticus G321
Subsystem of AGORA2 Haemophilus parahaemolyticus G321, a genome-scale metabolic model of Haemophilus parahaemolyticus G321, version 2.01. It holds 13 reactions and 17 genes.
Reactions are grouped by the subsystem they have in other AGORA2 strains.

- 5-Deoxyadenosine + H2O => 5-deoxyribose + Adenine in the cytoplasm. 5-deoxyadenosine nuclosidase, no gene assigned.
- N(2)-acetyl-L-ornithine + 2-Oxoglutarate <=> 2-acetamido-5-oxopentanoate + L-glutamate in the cytoplasm. acetylornithine transaminase (EC 2.6.1.11), encoded by BN1185_RS02430. MetaNetX MNXR30610.
- ATP + L-glutamate => ADP + L-Glutamate 5-phosphate in the cytoplasm. glutamate 5-kinase (EC 2.7.2.11), encoded by BN1185_RS06265. MetaNetX MNXR32778.
- L-Glutamate 5-phosphate + H+ + NADPH <=> L-Glutamate 5-semialdehyde + NADP+ + phosphate in the cytoplasm. Glutamate-5-semialdehyde dehydrogenase, reversible (EC 1.2.1.41), encoded by BN1185_RS08725. MetaNetX MNXR2454.
- ATP + CO2 + Ammonium => ADP + Carbamoyl phosphate + 2 H+ in the cytoplasm. Carbamate kinase, encoded by BN1185_RS09055.
- 2-Oxoglutarate + erythro-4-hydroxy-L-glutamate(1-) => 4-hydroxy-2-oxoglutarate(2-) + L-glutamate in the cytoplasm. L-Erythro-4-Hydroxyglutamate:2-Oxoglutarate Aminotransferase (EC 2.6.1.1), encoded by BN1185_RS00705 or BN1185_RS04275. MetaNetX MNXR33771.
- 4-hydroxy-2-oxoglutarate(2-) <=> glyoxylate + Pyruvate in the cytoplasm. 2-dehydro-3-deoxy-phosphogluconate aldolase (EC 4.1.2.14), encoded by BN1185_RS03565 and BN1185_RS03565. MetaNetX MNXR1487.
- 5-Methylthioadenosine + H2O => 5-Methylthio-D-ribose + Adenine in the cytoplasm. methylthioadenosine nucleosidase (EC 3.2.2.16), encoded by BN1185_RS04775 and BN1185_RS04775. MetaNetX MNXR3638.
- NADP+ + L-proline <=> 1-Pyrroline-5-carboxylate + 2 H+ + NADPH in the cytoplasm. L-ProlineNADP+ 5-oxidoreductase (EC 1.5.1.2), encoded by BN1185_RS06290. MetaNetX MNXR7299.
- NAD+ + L-proline => 1-Pyrroline-5-carboxylate + 2 H+ + NADH in the cytoplasm. L-ProlineNAD+ 5-Oxidoreductase (EC 1.5.1.2, 1.5.99.8), encoded by BN1185_RS06290. Rhea 14108; KEGG R01248; MetaNetX MNXR102303.
- H2O + 2 H+ + Urea => CO2 + 2 Ammonium in the cytoplasm. urease (EC 3.5.1.5), encoded by (BN1185_RS08140 and BN1185_RS08130 and BN1185_RS08135) or (BN1185_RS08165 and BN1185_RS08155 and BN1185_RS08150 and BN1185_RS08160). MetaNetX MNXR84402.
- Glutathionylspermidine + H2O => Reduced glutathione + Spermidine in the cytoplasm. Glutathionylspermidine amidase (EC 3.5.1.78), encoded by BN1185_RS06215. MetaNetX MNXR2822.
- ATP + Reduced glutathione + Spermidine => ADP + Glutathionylspermidine + H+ + phosphate in the cytoplasm. Glutathionylspermidine synthetase (EC 6.3.1.8), encoded by BN1185_RS06215. MetaNetX MNXR2823.